Pathway: Microbial metabolism in diverse environments - Nocardia brasiliensis (part 2 of 3)
KEGG pathway nbr01120
Organism: Nocardia brasiliensis (Prokaryotes > Bacteria > Actinomycetota > Nocardia)
The steps and any description are KEGG's general ones. This genome's genes are matched to them by orthology.

[Further reactions]
* 5-Carboxy-2-pentenoyl-CoA <=> (3S)-3-Hydroxyadipyl-CoA. 5-Carboxy-2-pentenoyl-CoA + H2O <=> (3S)-3-Hydroxyadipyl-CoA (R06942, EC 4.2.1.17). Catalysed by enoyl-CoA hydratase: O3I_006115, O3I_029395, O3I_032210; 3-hydroxyacyl-CoA dehydrogenase / enoyl-CoA hydratase / 3-hydroxybutyryl-CoA epimerase: O3I_001385, O3I_003940.
* (3S)-3-Hydroxyadipyl-CoA <=> 3-Oxoadipyl-CoA. (3S)-3-Hydroxyadipyl-CoA + NAD+ <=> 3-Oxoadipyl-CoA + NADH + H+ (R06941, EC 1.1.1.157, 1.1.1.35). Catalysed by 3-hydroxybutyryl-CoA dehydrogenase: O3I_018995, O3I_022790, O3I_039165; 3-hydroxyacyl-CoA dehydrogenase / enoyl-CoA hydratase / 3-hydroxybutyryl-CoA epimerase: O3I_001385, O3I_003940.
* 3-Oxoadipyl-CoA <=> Succinyl-CoA. Succinyl-CoA + Acetyl-CoA <=> CoA + 3-Oxoadipyl-CoA (R00829, EC 2.3.1.16). Catalysed by acetyl-CoA acyltransferase: O3I_002800, O3I_002865, O3I_003405, O3I_005245, O3I_032645, O3I_035060, O3I_041190.
* 5,10-Methylenetetrahydromethanopterin <=> 5-Methyl-5,6,7,8-tetrahydromethanopterin. 5,10-Methylenetetrahydromethanopterin + Reduced coenzyme F420 <=> 5-Methyl-5,6,7,8-tetrahydromethanopterin + Coenzyme F420 (R04464, EC 1.5.98.2). Catalysed by 5,10-methylenetetrahydromethanopterin reductase: O3I_022250.
* Acetate <=> Acetyl-CoA. ATP + Acetate + CoA <=> AMP + Diphosphate + Acetyl-CoA (R00235, EC 6.2.1.1). Catalysed by acetyl-CoA synthetase: O3I_001830, O3I_011910, O3I_031205.
* 10-Formyltetrahydrofolate <=> 5,10-Methenyltetrahydrofolate. 5,10-Methenyltetrahydrofolate + H2O <=> 10-Formyltetrahydrofolate + H+ (R01655, EC 3.5.4.9). Catalysed by methylenetetrahydrofolate dehydrogenase (NADP+) / methenyltetrahydrofolate cyclohydrolase: O3I_027150.
* 5,10-Methenyltetrahydrofolate <=> 5,10-Methylenetetrahydrofolate. 5,10-Methylenetetrahydrofolate + NADP+ <=> 5,10-Methenyltetrahydrofolate + NADPH (R01220, EC 1.5.1.5). Catalysed by methylenetetrahydrofolate dehydrogenase (NADP+) / methenyltetrahydrofolate cyclohydrolase: O3I_027150.
* 5,10-Methylenetetrahydrofolate <=> 5-Methyltetrahydrofolate. 5-Methyltetrahydrofolate + NAD+ <=> 5,10-Methylenetetrahydrofolate + NADH + H+ (R07168, EC 1.5.1.54). Catalysed by methylenetetrahydrofolate reductase (NADH): O3I_011565, O3I_021885.
* Maleic acid <=> Fumarate (R01087, EC 5.2.1.1). Catalysed by maleate isomerase: O3I_030465.
* (2R)-3-Sulfolactate <=> 3-Sulfopyruvate. (2R)-3-Sulfolactate + NAD+ <=> 3-Sulfopyruvate + NADH + H+ (R07136, EC 1.1.1.37). Catalysed by malate dehydrogenase: O3I_028540.
* 3-Sulfopyruvate <=> Sulfoacetaldehyde. 3-Sulfopyruvate <=> Sulfoacetaldehyde + CO2 (R05774, EC 4.1.1.79). Catalysed by sulfopyruvate decarboxylase subunit alpha: O3I_027135; sulfopyruvate decarboxylase subunit beta: O3I_027130.
* D-Galactonate <=> 2-Dehydro-3-deoxy-D-galactonate. D-Galactonate <=> 2-Dehydro-3-deoxy-D-galactonate + H2O (R03033, EC 4.2.1.6). Catalysed by galactonate dehydratase: O3I_014775.
* 2-Hydroxy-5-carboxymethylmuconate semialdehyde <=> 5-Carboxymethyl-2-hydroxymuconate. 2-Hydroxy-5-carboxymethylmuconate semialdehyde + NAD+ + H2O <=> 5-Carboxymethyl-2-hydroxymuconate + NADH + H+ (R04418, EC 1.2.1.60). Catalysed by 5-carboxymethyl-2-hydroxymuconic-semialdehyde dehydrogenase: O3I_022380.
* 3-Oxopropanoate <=> Acetyl-CoA. 3-Oxopropanoate + CoA + NAD+ <=> Acetyl-CoA + CO2 + NADH + H+ (R00705, EC 1.2.1.18, 1.2.1.27). Catalysed by malonate-semialdehyde dehydrogenase (acetylating) / methylmalonate-semialdehyde dehydrogenase: O3I_006095, O3I_030605.
* 3-Oxopropanoate <=> Acetyl-CoA. 3-Oxopropanoate + CoA + NADP+ <=> Acetyl-CoA + CO2 + NADPH + H+ (R00706, EC 1.2.1.18). Catalysed by malonate-semialdehyde dehydrogenase (acetylating) / methylmalonate-semialdehyde dehydrogenase: O3I_006095, O3I_030605.
* D-Fructose 6-phosphate <=> D-Fructose 1,6-bisphosphate. ATP + D-Fructose 6-phosphate <=> ADP + D-Fructose 1,6-bisphosphate (R00756, EC 2.7.1.11). Catalysed by 6-phosphofructokinase 2: O3I_018015; ATP-dependent phosphofructokinase / diphosphate-dependent phosphofructokinase: O3I_031965.
* 2-Oxo-2,3-dihydrofuran-5-acetate <=> 3-Oxoadipate. 2-Oxo-2,3-dihydrofuran-5-acetate + H2O <=> 3-Oxoadipate (R02991, EC 3.1.1.24). Catalysed by 3-oxoadipate enol-lactonase: O3I_005080, O3I_019055, O3I_021750.
* Benzyl alcohol <=> Benzaldehyde. Benzyl alcohol + NAD+ <=> Benzaldehyde + NADH + H+ (R01763, EC 1.1.1.90). Catalysed by aryl-alcohol dehydrogenase: O3I_010220.
* Acetaldehyde <=> Acetate. Acetaldehyde + NAD+ + H2O <=> Acetate + NADH + H+ (R00710, EC 1.2.1.3). Catalysed by aldehyde dehydrogenase (NAD+): O3I_020155, O3I_040760.
* Acetaldehyde <=> Acetate. Acetaldehyde + NADP+ + H2O <=> Acetate + NADPH + H+ (R00711, EC 1.2.1.-). Catalysed by aldehyde dehydrogenase: O3I_014150, O3I_026065.
* Glycolate <=> Glyoxylate. Glycolate + Oxygen <=> Glyoxylate + Hydrogen peroxide (R00475, EC 1.1.3.15). Catalysed by glycolate dehydrogenase FAD-linked subunit: O3I_005895, O3I_023640.
* Glycolate <=> Glyoxylate. Glycolate + Acceptor <=> Glyoxylate + Reduced acceptor (R00476, EC 1.1.99.14). Catalysed by glycolate dehydrogenase FAD-linked subunit: O3I_005895, O3I_023640.
* Fumarate + Acetoacetate <=> 4-Fumarylacetoacetate. Acetoacetate + Fumarate <=> 4-Fumarylacetoacetate + H2O (R01364, EC 3.7.1.2). Catalysed by fumarylacetoacetase: O3I_039750.
* (S)-Malate <=> Glyoxylate. (S)-Malate + CoA <=> Acetyl-CoA + H2O + Glyoxylate (R00472, EC 2.3.3.9). Catalysed by malate synthase: O3I_017990.
* Pyruvate <=> Phosphoenolpyruvate. ATP + Pyruvate <=> ADP + Phosphoenolpyruvate (R00200, EC 2.7.1.40). Catalysed by pyruvate kinase: O3I_012450.
* Phosphoenolpyruvate <=> 3-Phosphonopyruvate (R00661, EC 5.4.2.9). Catalysed by phosphoenolpyruvate phosphomutase: O3I_021395.
* 3-Phosphonopyruvate <=> Phosphonoacetaldehyde. 3-Phosphonopyruvate <=> Phosphonoacetaldehyde + CO2 (R04053, EC 4.1.1.82). Catalysed by phosphonopyruvate decarboxylase: O3I_021400.
* Phosphoenolpyruvate <=> Enolpyruvoyl-2-diphospho-5'-guanosine. Phosphoenolpyruvate + GTP <=> Enolpyruvoyl-2-diphospho-5'-guanosine + Diphosphate (R12646, EC 2.7.7.105). Catalysed by 2-phospho-L-lactate/phosphoenolpyruvate guanylyltransferase: O3I_031680.
* Enolpyruvoyl-2-diphospho-5'-guanosine + 7,8-Didemethyl-8-hydroxy-5-deazariboflavin <=> Dehydro coenzyme F420-0. Enolpyruvoyl-2-diphospho-5'-guanosine + 7,8-Didemethyl-8-hydroxy-5-deazariboflavin <=> GMP + Dehydro coenzyme F420-0 (R12648, EC 2.7.8.28). Catalysed by LPPG:FO 2-phospho-L-lactate transferase: O3I_035160.
* Dehydro coenzyme F420-0 <=> Coenzyme F420-0. Coenzyme F420-0 + FMN <=> Dehydro coenzyme F420-0 + Reduced FMN (R12720, EC 1.3.8.17). Catalysed by dehydro coenzyme F420 reductase / coenzyme F420-0:L-glutamate ligase / coenzyme F420-1:gamma-L-glutamate ligase: O3I_035155.
* Pyruvate <=> Acetyl-CoA. Pyruvate + CoA + NAD+ <=> Acetyl-CoA + CO2 + NADH + H+ (R00209, EC 1.2.1.104). Catalysed by pyruvate dehydrogenase E1 component subunit alpha: O3I_019200; pyruvate dehydrogenase E1 component subunit beta: O3I_019195; pyruvate dehydrogenase E1 component: aceE (O3I_010885), O3I_015925; dihydrolipoyl dehydrogenase: O3I_019205, O3I_039495; pyruvate dehydrogenase E2 component (dihydrolipoyllysine-residue acetyltransferase): O3I_011310, O3I_019190.
* Pyruvate + Succinate semialdehyde <=> 2,4-Dihydroxyhept-2-enedioate. Succinate semialdehyde + Pyruvate <=> 2,4-Dihydroxyhept-2-enedioate (R01647, EC 4.1.2.52). Catalysed by 4-hydroxy-2-oxoheptanedioate aldolase: O3I_022395.
* Succinate semialdehyde <=> Succinate. Succinate semialdehyde + NAD+ + H2O <=> Succinate + NADH + H+ (R00713, EC 1.2.1.16, 1.2.1.24). Catalysed by succinate-semialdehyde dehydrogenase / glutarate-semialdehyde dehydrogenase: gabD2, O3I_022535, O3I_030440, O3I_037715; succinate-semialdehyde dehydrogenase: O3I_027125.
* Succinate semialdehyde <=> Succinate. Succinate semialdehyde + NADP+ + H2O <=> Succinate + NADPH + H+ (R00714, EC 1.2.1.16, 1.2.1.79). Catalysed by succinate-semialdehyde dehydrogenase / glutarate-semialdehyde dehydrogenase: gabD2, O3I_022535, O3I_030440, O3I_037715; succinate-semialdehyde dehydrogenase: O3I_027125.
* (S)-3-Hydroxybutanoyl-CoA <=> Acetoacetyl-CoA. (S)-3-Hydroxybutanoyl-CoA + NADP+ <=> Acetoacetyl-CoA + NADPH + H+ (R01976, EC 1.1.1.157). Catalysed by 3-hydroxybutyryl-CoA dehydrogenase: O3I_018995, O3I_022790, O3I_039165.
* Oxaloacetate <=> Phosphoenolpyruvate. GTP + Oxaloacetate <=> GDP + Phosphoenolpyruvate + CO2 (R00431, EC 4.1.1.32). Catalysed by phosphoenolpyruvate carboxykinase (GTP): O3I_018000, O3I_040785.
* Oxaloacetate <=> Phosphoenolpyruvate. ITP + Oxaloacetate <=> IDP + Phosphoenolpyruvate + CO2 (R00726, EC 4.1.1.32). Catalysed by phosphoenolpyruvate carboxykinase (GTP): O3I_018000, O3I_040785.
* Adipate semialdehyde <=> Adipate. Adipate semialdehyde + NADP+ + H2O <=> Adipate + NADPH + H+ (R05099, EC 1.2.1.4). Catalysed by NADP-dependent aldehyde dehydrogenase: O3I_014410.
* L-Glutamate <=> L-Glutamine. 2 L-Glutamate + NADP+ <=> L-Glutamine + 2-Oxoglutarate + NADPH + H+ (R00114, EC 1.4.1.13). Catalysed by glutamate synthase (NADPH) large chain: O3I_000265; glutamate synthase (NADPH) small chain: gltD.
* L-Glutamate <=> 2-Oxoglutarate. L-Glutamate + NAD+ + H2O <=> 2-Oxoglutarate + Ammonia + NADH + H+ (R00243, EC 1.4.1.2). Catalysed by glutamate dehydrogenase: O3I_008585, O3I_023740.
* 2-Oxoglutarate <=> Succinyl-CoA. 2-Oxoglutarate + CoA + NAD+ <=> Succinyl-CoA + CO2 + NADH + H+ (R08549, EC 1.2.1.105). Catalysed by dihydrolipoyl dehydrogenase: O3I_019205, O3I_039495; multifunctional 2-oxoglutarate metabolism enzyme: kgd (O3I_035540).
* L-Glutamate <=> 4-Aminobutanoate. L-Glutamate <=> 4-Aminobutanoate + CO2 (R00261, EC 4.1.1.15). Catalysed by glutamate decarboxylase: O3I_003125.
* 4-Aminobutanoate <=> Succinate semialdehyde. 4-Aminobutanoate + 2-Oxoglutarate <=> Succinate semialdehyde + L-Glutamate (R01648, EC 2.6.1.19). Catalysed by 4-aminobutyrate aminotransferase: O3I_030445; 4-aminobutyrate aminotransferase / (S)-3-amino-2-methylpropionate transaminase / 5-aminovalerate transaminase: O3I_022530.
* L-Glutamate <=> L-Glutamyl-tRNA(Glu). tRNA(Glu) + L-Glutamate + ATP <=> L-Glutamyl-tRNA(Glu) + Diphosphate + AMP (R05578, EC 6.1.1.17). Catalysed by glutamyl-tRNA synthetase: O3I_001195, gltX (O3I_031725).
* L-Glutamyl-tRNA(Glu) <=> (S)-4-Amino-5-oxopentanoate. L-Glutamyl-tRNA(Glu) + NADPH + H+ <=> (S)-4-Amino-5-oxopentanoate + tRNA(Glu) + NADP+ (R04109, EC 1.2.1.70). Catalysed by glutamyl-tRNA reductase: hemA (O3I_038845).
* (S)-4-Amino-5-oxopentanoate <=> 5-Aminolevulinate. 5-Aminolevulinate <=> (S)-4-Amino-5-oxopentanoate (R02272, EC 5.4.3.8). Catalysed by glutamate-1-semialdehyde 2,1-aminomutase: O3I_015015, O3I_016765, O3I_017680, O3I_019310, O3I_038780.
* 5-Aminolevulinate <=> Porphobilinogen. 2 5-Aminolevulinate <=> Porphobilinogen + 2 H2O (R00036, EC 4.2.1.24). Catalysed by porphobilinogen synthase: O3I_038815.
* Porphobilinogen <=> Hydroxymethylbilane. 4 Porphobilinogen + H2O <=> Hydroxymethylbilane + 4 Ammonia (R00084, EC 2.5.1.61). Catalysed by hydroxymethylbilane synthase: O3I_017610, hemC (O3I_038840).
* Hydroxymethylbilane <=> Uroporphyrinogen III. Hydroxymethylbilane <=> Uroporphyrinogen III + H2O (R03165, EC 4.2.1.75). Catalysed by uroporphyrinogen-III synthase: O3I_034820; uroporphyrinogen III methyltransferase / synthase: O3I_038835.
* Uroporphyrinogen III <=> Precorrin 2. 2 S-Adenosyl-L-methionine + Uroporphyrinogen III <=> 2 S-Adenosyl-L-homocysteine + Precorrin 2 (R03194, EC 2.1.1.107). Catalysed by uroporphyrin-III C-methyltransferase / precorrin-2 dehydrogenase / sirohydrochlorin ferrochelatase: O3I_030625; uroporphyrinogen III methyltransferase / synthase: O3I_038835.
* Precorrin 2 <=> Sirohydrochlorin. Precorrin 2 + NAD+ <=> Sirohydrochlorin + NADH + H+ (R03947, EC 1.3.1.76). Catalysed by uroporphyrin-III C-methyltransferase / precorrin-2 dehydrogenase / sirohydrochlorin ferrochelatase: O3I_030625.
* Isocitrate <=> Glyoxylate. Isocitrate <=> Succinate + Glyoxylate (R00479, EC 4.1.3.1). Catalysed by isocitrate/methylisocitrate lyase: O3I_039170.
* 3-Phospho-D-glycerate <=> 3-Phosphonooxypyruvate. 3-Phospho-D-glycerate + NAD+ <=> 3-Phosphonooxypyruvate + NADH + H+ (R01513, EC 1.1.1.95). Catalysed by D-3-phosphoglycerate dehydrogenase / 2-oxoglutarate reductase: O3I_021390, O3I_031755.
* D-Fructose 6-phosphate <=> D-Erythrose 4-phosphate. D-Fructose 6-phosphate + Orthophosphate <=> Acetyl phosphate + D-Erythrose 4-phosphate + H2O (R00761, EC 4.1.2.22). Catalysed by xylulose-5-phosphate/fructose-6-phosphate phosphoketolase: O3I_008795.
* D-Fructose 6-phosphate <=> D-Fructose 1,6-bisphosphate. Diphosphate + D-Fructose 6-phosphate <=> Orthophosphate + D-Fructose 1,6-bisphosphate (R00764, EC 2.7.1.90). Catalysed by ATP-dependent phosphofructokinase / diphosphate-dependent phosphofructokinase: O3I_031965.
* D-Ribose 5-phosphate <=> 5-Phospho-alpha-D-ribose 1-diphosphate. ATP + D-Ribose 5-phosphate <=> AMP + 5-Phospho-alpha-D-ribose 1-diphosphate (R01049, EC 2.7.6.1). Catalysed by ribose-phosphate pyrophosphokinase: O3I_036970.
* Hydrogen sulfide + O-Acetyl-L-serine <=> Acetate + L-Cysteine. O-Acetyl-L-serine + Hydrogen sulfide <=> L-Cysteine + Acetate (R00897, EC 2.5.1.47). Catalysed by cysteine synthase: O3I_012285.
* L-Serine <=> 5,10-Methylenetetrahydromethanopterin. L-Serine + 5,6,7,8-Tetrahydromethanopterin <=> 5,10-Methylenetetrahydromethanopterin + Glycine + H2O (R09099, EC 2.1.2.1). Catalysed by glycine hydroxymethyltransferase: O3I_018435, glyA.
* 2-Phospho-D-glycerate <=> 3-Phospho-D-glycerate (R01518, EC 5.4.2.11). Catalysed by 2,3-bisphosphoglycerate-dependent phosphoglycerate mutase: gpmA (O3I_038950); 2,3-bisphosphoglycerate-dependent phosphoglycerate mutase: O3I_000285, O3I_035570.
* alpha-D-Glucose 6-phosphate <=> beta-D-Fructose 6-phosphate (R02740, EC 5.3.1.9). Catalysed by glucose-6-phosphate isomerase: pgi.
* Homogentisate <=> 4-Maleylacetoacetate. Homogentisate + Oxygen <=> 4-Maleylacetoacetate (R02519, EC 1.13.11.5). Catalysed by homogentisate 1,2-dioxygenase: O3I_039745.
* Maleylpyruvate <=> 3-Fumarylpyruvate (R03868, EC 5.2.1.4). Catalysed by maleylpyruvate isomerase: O3I_001005.
* Phenol <=> Catechol. Phenol + Oxygen + NADPH + H+ <=> Catechol + NADP+ + H2O (R00815, EC 1.14.13.7). Catalysed by phenol 2-monooxygenase (NADPH): O3I_022360.
* 3,4-Dihydroxybenzoate <=> 3-Carboxy-cis,cis-muconate. 3,4-Dihydroxybenzoate + Oxygen <=> 3-Carboxy-cis,cis-muconate (R01631, EC 1.13.11.3). Catalysed by protocatechuate 3,4-dioxygenase, alpha subunit: O3I_021760; protocatechuate 3,4-dioxygenase, beta subunit: O3I_021765.
* 4-Hydroxybenzoate <=> 3,4-Dihydroxybenzoate. 4-Hydroxybenzoate + Oxygen + NADPH + H+ <=> 3,4-Dihydroxybenzoate + NADP+ + H2O (R01298, EC 1.14.13.2). Catalysed by p-hydroxybenzoate 3-monooxygenase: O3I_021790, O3I_022545.
* S-(Hydroxymethyl)glutathione <=> S-Formylglutathione. S-(Hydroxymethyl)glutathione + NAD+ <=> S-Formylglutathione + NADH + H+ (R06983, EC 1.1.1.284). Catalysed by S-(hydroxymethyl)glutathione dehydrogenase / alcohol dehydrogenase: O3I_010385.
* 3-Cresol <=> 2,3-Dihydroxytoluene. 3-Cresol + Oxygen + NADPH + H+ <=> 2,3-Dihydroxytoluene + NADP+ + H2O (R03566, EC 1.14.13.7). Catalysed by phenol 2-monooxygenase (NADPH): O3I_022360.
* D-Gluconic acid <=> 6-Phospho-D-gluconate. ATP + D-Gluconic acid <=> ADP + 6-Phospho-D-gluconate (R01737, EC 2.7.1.12). Catalysed by gluconokinase: O3I_016810.
* L-Aspartate 4-semialdehyde <=> (2S,4S)-4-Hydroxy-2,3,4,5-tetrahydrodipicolinate. L-Aspartate 4-semialdehyde + Pyruvate <=> (2S,4S)-4-Hydroxy-2,3,4,5-tetrahydrodipicolinate + H2O (R10147, EC 4.3.3.7). Catalysed by 4-hydroxy-tetrahydrodipicolinate synthase: O3I_016100, O3I_030280.
* Ectoine <=> 5-Hydroxyectoine. Ectoine + 2-Oxoglutarate + Oxygen <=> 5-Hydroxyectoine + Succinate + CO2 (R08050, EC 1.14.11.55). Catalysed by ectoine hydroxylase: O3I_025725.
* 2-Oxohept-3-enedioate <=> 2,4-Dihydroxyhept-2-enedioate. 2-Oxohept-3-enedioate + H2O <=> 2,4-Dihydroxyhept-2-enedioate (R04132, EC 4.2.1.-). Catalysed by 2-oxo-hept-3-ene-1,7-dioate hydratase: O3I_022390.
* Pimeloyl-CoA <=> 6-Carboxyhex-2-enoyl-CoA. Pimeloyl-CoA + NAD+ <=> 6-Carboxyhex-2-enoyl-CoA + NADH + H+ (R05311, EC 1.3.1.62). Catalysed by pimeloyl-CoA dehydrogenase large subunit: O3I_035425; pimeloyl-CoA dehydrogenase small subunit: O3I_040380.
* 3-Hydroxypimeloyl-CoA <=> 3-Oxopimeloyl-CoA. 3-Hydroxypimeloyl-CoA + NAD+ <=> 3-Oxopimeloyl-CoA + NADH + H+ (R05305, EC 1.1.1.35). Catalysed by 3-hydroxyacyl-CoA dehydrogenase / enoyl-CoA hydratase / 3-hydroxybutyryl-CoA epimerase: O3I_001385, O3I_003940.
* 3-Oxopimeloyl-CoA <=> Glutaryl-CoA. 3-Oxopimeloyl-CoA + CoA <=> Glutaryl-CoA + Acetyl-CoA (R05586, EC 2.3.1.16). Catalysed by acetyl-CoA acyltransferase: O3I_002800, O3I_002865, O3I_003405, O3I_005245, O3I_032645, O3I_035060, O3I_041190.
* Xanthine <=> Urate. Xanthine + NAD+ + H2O <=> Urate + NADH + H+ (R02103, EC 1.17.1.4). Catalysed by xanthine dehydrogenase YagR molybdenum-binding subunit: O3I_035820; xanthine dehydrogenase YagS FAD-binding subunit: O3I_035825; xanthine dehydrogenase YagT iron-sulfur-binding subunit: O3I_035830.
* Urate <=> 5-Hydroxyisourate. Urate + Oxygen + H2O <=> 5-Hydroxyisourate + Hydrogen peroxide (R02106, EC 1.7.3.3). Catalysed by urate oxidase: O3I_016180, O3I_039235.
* 5-Hydroxyisourate <=> 5-Hydroxy-2-oxo-4-ureido-2,5-dihydro-1H-imidazole-5-carboxylate. 5-Hydroxyisourate + H2O <=> 5-Hydroxy-2-oxo-4-ureido-2,5-dihydro-1H-imidazole-5-carboxylate (R06601, EC 3.5.2.17). Catalysed by 5-hydroxyisourate hydrolase: O3I_016175, O3I_039240.
* 5-Hydroxy-2-oxo-4-ureido-2,5-dihydro-1H-imidazole-5-carboxylate <=> (S)-Allantoin. 5-Hydroxy-2-oxo-4-ureido-2,5-dihydro-1H-imidazole-5-carboxylate <=> (S)-Allantoin + CO2 (R06604, EC 4.1.1.97). Catalysed by 2-oxo-4-hydroxy-4-carboxy-5-ureidoimidazoline decarboxylase: O3I_002085, O3I_016170, O3I_039245.
* (S)-Allantoin <=> Allantoate. (S)-Allantoin + H2O <=> Allantoate (R02425, EC 3.5.2.5). Catalysed by allantoinase: O3I_016240; allantoinase: O3I_039185.
* Allantoate <=> (S)-Ureidoglycolate + Urea. Allantoate + H2O <=> (S)-Ureidoglycolate + Urea (R02422, EC 3.5.3.4). Catalysed by allantoicase: O3I_016245, O3I_039190.
* Urea <=> HCO3- + Ammonia. Urea + 2 H2O <=> HCO3- + 2 Ammonia (R13420, EC 3.5.1.5). Catalysed by urease subunit alpha: ureC (O3I_019635); urease subunit beta: O3I_019630; urease subunit gamma: ureA (O3I_019625).
* Ammonia <=> L-Glutamine. ATP + L-Glutamate + Ammonia <=> ADP + Orthophosphate + L-Glutamine (R00253, EC 6.3.1.2). Catalysed by glutamine synthetase: O3I_009235, O3I_011140, O3I_011220, O3I_019320, O3I_032590.
* (S)-Allantoin <=> (R)(-)-Allantoin (R03925, EC 5.1.99.3). Catalysed by allantoin racemase: O3I_013610.
* 1,3,7-Trimethyluric acid <=> 3,6,8-Trimethylallantoin. 1,3,7-Trimethyluric acid + Oxygen + 2 H2O <=> 3,6,8-Trimethylallantoin + CO2 + Hydrogen peroxide (R07981, EC 1.7.3.3). Catalysed by urate oxidase: O3I_016180, O3I_039235.
* Acrylic acid <=> Propenoyl-CoA. Acetyl-CoA + Acrylic acid <=> Acetate + Propenoyl-CoA (R05509, EC 2.8.3.12). Catalysed by glutaconate CoA-transferase, subunit A: O3I_021785; glutaconate CoA-transferase, subunit B: O3I_021780.
* Acrylic acid <=> Acrylamide. Acrylic acid + Ammonia <=> Acrylamide + H2O (R05551, EC 3.5.1.4). Catalysed by amidase: O3I_002170, O3I_007025, O3I_007665, O3I_009705, O3I_016470, O3I_019410, O3I_020595, O3I_022955.
* 3'-Phosphoadenylyl sulfate <=> Adenylyl sulfate. 3'-Phosphoadenylyl sulfate + H2O <=> Adenylyl sulfate + Orthophosphate (R00508, EC 3.1.3.7). Catalysed by 3'(2'), 5'-bisphosphate nucleotidase: O3I_030975; bifunctional oligoribonuclease and PAP phosphatase NrnA: O3I_030525.
* O-Succinyl-L-homoserine + Hydrogen sulfide <=> L-Homocysteine + Succinate (R01288, EC 2.5.1.48). Catalysed by cystathionine gamma-synthase: O3I_036460.
* Anthranilate <=> Anthraniloyl-CoA. ATP + Anthranilate + CoA <=> AMP + Diphosphate + Anthraniloyl-CoA (R00982, EC 6.2.1.32). Catalysed by 2-aminobenzoate-CoA ligase: O3I_025355.
* Anthraniloyl-CoA <=> 2-Amino-5-oxocyclohex-1-enecarbonyl-CoA. Anthraniloyl-CoA + Oxygen + 2 NADH + 2 H+ <=> 2-Amino-5-oxocyclohex-1-enecarbonyl-CoA + H2O + 2 NAD+ (R03998, EC 1.14.13.40). Catalysed by anthraniloyl-CoA monooxygenase: O3I_025330.
* Anthraniloyl-CoA <=> 2-Amino-5-oxocyclohex-1-enecarbonyl-CoA. Anthraniloyl-CoA + Oxygen + 2 NADPH + 2 H+ <=> 2-Amino-5-oxocyclohex-1-enecarbonyl-CoA + H2O + 2 NADP+ (R03999, EC 1.14.13.40). Catalysed by anthraniloyl-CoA monooxygenase: O3I_025330.
* Thiosulfate <=> Sulfite. Thiosulfate + Cyanide ion <=> Sulfite + Thiocyanate (R01931, EC 2.8.1.1). Catalysed by thiosulfate/3-mercaptopyruvate sulfurtransferase: O3I_003320, O3I_005785, O3I_006015.
* Parapyruvate <=> Pyruvate. Parapyruvate <=> 2 Pyruvate (R00008, EC 4.1.3.17). Catalysed by 4-hydroxy-4-methyl-2-oxoglutarate aldolase: O3I_034050.
* D-Glucose 1-phosphate <=> UDP-glucose. UTP + D-Glucose 1-phosphate <=> Diphosphate + UDP-glucose (R00289, EC 2.7.7.9). Catalysed by UTP--glucose-1-phosphate uridylyltransferase: O3I_011795, O3I_037460.
* UDP-glucose <=> UDP-glucuronate. UDP-glucose + H2O + 2 NAD+ <=> UDP-glucuronate + 2 NADH + 2 H+ (R00286, EC 1.1.1.22). Catalysed by UDPglucose 6-dehydrogenase: O3I_015705, O3I_040395.
* 4-Carboxy-4-hydroxy-2-oxoadipate <=> Pyruvate + Oxaloacetate. 4-Carboxy-4-hydroxy-2-oxoadipate <=> Oxaloacetate + Pyruvate (R00350, EC 4.1.3.17). Catalysed by 4-hydroxy-4-methyl-2-oxoglutarate aldolase: O3I_034050.
* O-Phospho-L-serine <=> L-Serine. O-Phospho-L-serine + H2O <=> L-Serine + Orthophosphate (R00582, EC 3.1.3.3). Catalysed by phosphoserine phosphatase: O3I_032180.
* Ethanol <=> Acetaldehyde. Ethanol + NADP+ <=> Acetaldehyde + NADPH + H+ (R00746, EC 1.1.1.2). Catalysed by alcohol dehydrogenase (NADP+): O3I_039130.
* Ethanol <=> Acetaldehyde. Ethanol + NAD+ <=> Acetaldehyde + NADH + H+ (R00754, EC 1.1.1.1). Catalysed by S-(hydroxymethyl)glutathione dehydrogenase / alcohol dehydrogenase: O3I_010385; alcohol dehydrogenase, propanol-preferring: O3I_017640, O3I_021240, O3I_034330.
* D-Fructose 1-phosphate <=> Glycerone phosphate. D-Fructose 1-phosphate <=> Glycerone phosphate + D-Glyceraldehyde (R02568, EC 4.1.2.13). Catalysed by fructose-bisphosphate aldolase, class II: O3I_039385, O3I_040160.
* alpha-D-Glucose <=> beta-D-Glucose (R01602, EC 5.1.3.3). Catalysed by aldose 1-epimerase: O3I_032835.
* D-Glucono-1,5-lactone <=> D-Gluconic acid. D-Glucono-1,5-lactone + H2O <=> D-Gluconic acid (R01519, EC 3.1.1.17). Catalysed by gluconolactonase: O3I_034145.
* beta-D-Glucose <=> beta-D-Glucose 6-phosphate. ATP + beta-D-Glucose <=> ADP + beta-D-Glucose 6-phosphate (R01600, EC 2.7.1.2). Catalysed by glucokinase: O3I_023925; glucokinase: O3I_011425, O3I_038955, O3I_039370.
* beta-D-Glucose <=> beta-D-Glucose 6-phosphate. Polyphosphate + beta-D-Glucose <=> Polyphosphate + beta-D-Glucose 6-phosphate (R02187, EC 2.7.1.63). Catalysed by polyphosphate glucokinase: O3I_029480.
* alpha-D-Glucose <=> alpha-D-Glucose 6-phosphate. ATP + alpha-D-Glucose <=> ADP + alpha-D-Glucose 6-phosphate (R01786, EC 2.7.1.2). Catalysed by glucokinase: O3I_023925; glucokinase: O3I_011425, O3I_038955, O3I_039370.
* alpha-D-Glucose <=> alpha-D-Glucose 6-phosphate. Polyphosphate + alpha-D-Glucose <=> Polyphosphate + alpha-D-Glucose 6-phosphate (R02189, EC 2.7.1.63). Catalysed by polyphosphate glucokinase: O3I_029480.
* D-Glucose 1-phosphate <=> alpha-D-Glucose 6-phosphate (R00959, EC 5.4.2.2). Catalysed by phosphoglucomutase: O3I_033825.
* Butanal <=> Butanoyl-CoA. Butanal + CoA + NAD+ <=> Butanoyl-CoA + NADH + H+ (R01172, EC 1.2.1.10). Catalysed by acetaldehyde dehydrogenase: O3I_002625.
* myo-Inositol <=> 2,4,6/3,5-Pentahydroxycyclohexanone. myo-Inositol + NAD+ <=> 2,4,6/3,5-Pentahydroxycyclohexanone + NADH + H+ (R01183, EC 1.1.1.18). Catalysed by myo-inositol 2-dehydrogenase / D-chiro-inositol 1-dehydrogenase: O3I_031835.
* 2,4,6/3,5-Pentahydroxycyclohexanone <=> 3D-3,5/4-Trihydroxycyclohexane-1,2-dione. 2,4,6/3,5-Pentahydroxycyclohexanone <=> 3D-3,5/4-Trihydroxycyclohexane-1,2-dione + H2O (R02782, EC 4.2.1.44). Catalysed by inosose dehydratase: O3I_031825.
* 3D-3,5/4-Trihydroxycyclohexane-1,2-dione <=> 5-Deoxy-D-glucuronate. 3D-3,5/4-Trihydroxycyclohexane-1,2-dione + H2O <=> 5-Deoxy-D-glucuronate (R08603, EC 3.7.1.22). Catalysed by 3D-(3,5/4)-trihydroxycyclohexane-1,2-dione acylhydrolase (decyclizing): O3I_031795.
* 5-Deoxy-D-glucuronate <=> 2-Deoxy-5-keto-D-gluconic acid (R08503, EC 5.3.1.30). Catalysed by 5-deoxy-glucuronate isomerase: O3I_031800.
* 2-Deoxy-5-keto-D-gluconic acid <=> 2-Deoxy-5-keto-D-gluconic acid 6-phosphate. 2-Deoxy-5-keto-D-gluconic acid + ATP <=> 2-Deoxy-5-keto-D-gluconic acid 6-phosphate + ADP (R05661, EC 2.7.1.92). Catalysed by 5-dehydro-2-deoxygluconokinase: O3I_031805.
* Benzoyl phosphate <=> Benzoate. Benzoyl phosphate + H2O <=> Benzoate + Orthophosphate (R01421, EC 3.6.1.7). Catalysed by acylphosphatase: O3I_031385.
* Cholesterol <=> Cholest-4-en-3-one. Cholesterol + Oxygen <=> Cholest-4-en-3-one + Hydrogen peroxide (R01459, EC 1.1.3.6). Catalysed by cholesterol oxidase: O3I_001555, O3I_017885, O3I_020300.
* Cholest-4-en-3-one <=> Delta4-Dafachronic acid. Cholest-4-en-3-one + 6 Reduced ferredoxin + 6 H+ + 3 Oxygen <=> Delta4-Dafachronic acid + 6 Oxidized ferredoxin + 4 H2O (R11357, EC 1.14.15.29). Catalysed by cholest-4-en-3-one 26-monooxygenase: O3I_002870, O3I_010355, O3I_020195.
* Delta4-Dafachronic acid <=> (25S)-3-Oxocholest-4-en-26-oyl-CoA. ATP + Delta4-Dafachronic acid + CoA <=> AMP + Diphosphate + (25S)-3-Oxocholest-4-en-26-oyl-CoA (R10770, EC 6.2.1.42). Catalysed by 3-oxocholest-4-en-26-oate---CoA ligase: O3I_002930, O3I_020185.
* (25S)-3-Oxocholest-4-en-26-oyl-CoA <=> 3-Oxocholest-4,24-dien-26-oyl-CoA. (25S)-3-Oxocholest-4-en-26-oyl-CoA + Acceptor <=> 3-Oxocholest-4,24-dien-26-oyl-CoA + Reduced acceptor (R13463, EC 1.3.99.-). Catalysed by 3-oxocholest-4-en-26-oyl-CoA dehydrogenase alpha subunit: O3I_002940; 3-oxocholest-4-en-26-oyl-CoA dehydrogenase beta subunit: O3I_002935.
* (25R)-3-Oxocholest-4-en-26-oate <=> (25R)-3-Oxocholest-4-en-26-oyl-CoA. (25R)-3-Oxocholest-4-en-26-oate + ATP + CoA <=> (25R)-3-Oxocholest-4-en-26-oyl-CoA + AMP + Diphosphate (R13461, EC 6.2.1.42). Catalysed by 3-oxocholest-4-en-26-oate---CoA ligase: O3I_002930, O3I_020185.
* Pyridoxine <=> Pyridoxal. Pyridoxine + NADP+ <=> Pyridoxal + NADPH + H+ (R01708, EC 1.1.1.65). Catalysed by pyridoxine 4-dehydrogenase: O3I_038085.
* Pyridoxamine <=> Pyridoxal. Pyridoxamine + H2O + Oxygen <=> Pyridoxal + Ammonia + Hydrogen peroxide (R01710, EC 1.4.3.5). Catalysed by pyridoxamine 5'-phosphate oxidase: O3I_003700.
* Pyridoxine <=> Pyridoxal. Pyridoxine + Oxygen <=> Pyridoxal + Hydrogen peroxide (R01711, EC 1.4.3.5). Catalysed by pyridoxamine 5'-phosphate oxidase: O3I_003700.
